Reactions with no subsystem in an organism or community that the file does not name
Subsystem of WT_bin_22_pep (JianfengLiu1/Biohydrogen_GEMs_iMeta), a genome-scale metabolic model of an organism or community that the file does not name. It holds 13 reactions and 7 genes.

- 3'-Phosphoadenylylselenate + Reduced thioredoxin → 2 H+ + Adenosine 3',5'-bisphosphate + Selenite + Oxidized thioredoxin in the cytosol. Phosphoadenylyl selenate reductase  thioredoxin, encoded by WT_bin_22_GM000530 or WT_bin_22_GM001192.
- 1,4-Dihydroxy-2-naphthoate + NAD+ + All-trans-Octaprenyl diphosphate → 2-Demethylmenaquinone 8 + CO2 + NADH + Diphosphate in the cytosol. 1 4 dihydroxy 2 naphthoate octaprenyltransferase, no gene assigned.
- Glutaredoxin (oxidized) + 2 Reduced glutathione → Glutaredoxin (reduced) + Oxidized glutathione in the cytosol. Glutaredoxin reductase (EC 1.8.4.2), encoded by WT_bin_22_GM000728.
- 2-C-methyl-D-erythritol 2,4-cyclodiphosphate + 2 Reduced ferredoxin + H+ → 2 Oxidized ferredoxin + 1-hydroxy-2-methyl-2-(E)-butenyl 4-diphosphate + H2O in the cytosol. 2C-methyl-D-erythritol 2,4 cyclodiphosphate dehydratase (FRDX), encoded by WT_bin_22_GM000842.
- Hydrogen peroxide + H+ + NADH → 2 H2O + NAD+ in the cytosol. NADH peroxidase (EC 1.11.1.1), encoded by WT_bin_22_GM001215 and WT_bin_22_GM001216.
- 2-(alpha-Hydroxyethyl)thiamine diphosphate ⇌ Acetaldehyde + Thiamine diphosphate in the cytosol. PDC, no gene assigned.
- 2 H+ + Pyruvate + Thiamine diphosphate → 2-(alpha-Hydroxyethyl)thiamine diphosphate + CO2 in the cytosol. Pyruvate acetaldehydetransferase (decarboxylating), encoded by WT_bin_22_GM001129.
- 2-(alpha-Hydroxyethyl)thiamine diphosphate + 2-Oxobutanoate → (S)-2-Aceto-2-hydroxybutanoate + H+ + Thiamine diphosphate in the cytosol. 2-aceto-2-hydroxybutanoate synthase, encoded by WT_bin_22_GM001129.
- 0.000223 10-Formyltetrahydrofolate + 0.513689 L-Alanine + 0.000223 S-Adenosyl-L-methionine + 0.295792 L-Arginine + 0.241055 L-Asparagine + 0.241055 L-Aspartate + 54.1248 ATP + 0.005205 Calcium + 0.005205 Chloride + 0.000576 CoA + 0.0001 Co2+ + 0.133508 CTP + 0.000709 Copper + 0.09158 L-Cysteine + 0.026166 DATP + 0.027017 DCTP + 0.027017 DGTP + 0.026166 DTTP + 0.000223 FAD + 0.006715 Fe2+ + 0.007808 Iron (Fe3+) + 0.26316 L-Glutamine + 0.26316 L-Glutamate + 0.612638 Glycine + 0.215096 GTP + 48.6015 H2O + 0.094738 L-Histidine + 0.290529 L-Isoleucine + 0.195193 Potassium + 0.450531 L-Leucine + 0.343161 L-Lysine + 0.153686 L-Methionine + 0.008675 Magnesium + 0.000223 5,10-Methylenetetrahydrofolate + 0.000691 Manganese + 0.0001 Menaquinol 8 + 0.001831 NAD+ + 0.000447 NADP+ + 0.185265 L-Phenylalanine + 0.221055 L-Proline + 0.000223 Pyridoxal 5'-phosphate + 0.000223 Riboflavin C17H20N4O6 + 0.215792 L-Serine + 0.004338 Sulfate + 0.000223 5,6,7,8-Tetrahydrofolate + 0.000223 Thiamine diphosphate + 0.253687 L-Threonine + 0.056843 L-Tryptophan + 0.137896 L-Tyrosine + 0.1 Undecaprenyl-diphospho-N-acetylmuramoyl-(N-acetylglucosamine)-L-ala-D-glu-meso-2,6-diaminopimeloyl-D-ala-D-ala + 0.144104 UTP + 0.423162 L-Valine + 0.000341 Zinc → 53.95 ADP + 53.95 H+ + 53.9457 Phosphate + 0.773903 Diphosphate in the cytosol. Biomass reaction, no gene assigned.
- 2-(alpha-Hydroxyethyl)thiamine diphosphate + Pyruvate → (S)-2-Acetolactate + H+ + Thiamine diphosphate in the cytosol. Acetolactate synthase, encoded by WT_bin_22_GM001129.
- 7 ADP + 11 H+ + 4 NADH + 2 O2 + 7 Phosphate → 7 ATP + 11 H2O + 4 NAD+ in the cytosol. ADD_respiratory1, no gene assigned.
- NADH ⇌ NAD+ in the cytosol. NADH, no gene assigned.
- NADPH ⇌ NADP+ in the cytosol. NADPH, no gene assigned.

Genes: WT_bin_22_GM001129, WT_bin_22_GM000530, WT_bin_22_GM001192, WT_bin_22_GM000728, WT_bin_22_GM000842, WT_bin_22_GM001215, WT_bin_22_GM001216